# Fatty acid metabolism - Jannaschia ovalis
KEGG pathway jov01212
Organism: Jannaschia ovalis (Prokaryotes > Bacteria > Alphaproteobacteria > Jannaschia)
The steps and any description are KEGG's general ones. This genome's genes are matched to them by orthology.
Only part of this genome's gene assignments is listed here.
Class: Pathway map

Fatty acid biosynthesis, elongation (module M00083, complete in this genome):
(1) Acetyl-[acyl-carrier protein] + Malonyl-[acyl-carrier protein] => Acetoacetyl-[acp]. Acetyl-[acyl-carrier protein] + Malonyl-[acyl-carrier protein] <=> Acetoacetyl-[acp] + CO2 + Acyl-carrier protein (R04355, EC 2.3.1.179, 2.3.1.41). Catalysed by 3-oxoacyl-[acyl-carrier-protein] synthase I: fabB (P8627_05840); 3-oxoacyl-[acyl-carrier-protein] synthase II: fabF (P8627_15190).
(2) Acetoacetyl-[acp] => (3R)-3-Hydroxybutanoyl-[acyl-carrier protein]. (3R)-3-Hydroxybutanoyl-[acyl-carrier protein] + NADP+ <=> Acetoacetyl-[acp] + NADPH + H+ (R04533, EC 1.1.1.100). Catalysed by 3-oxoacyl-[acyl-carrier protein] reductase: P8627_11895.
(3) (3R)-3-Hydroxybutanoyl-[acyl-carrier protein] => But-2-enoyl-[acyl-carrier protein]. (3R)-3-Hydroxybutanoyl-[acyl-carrier protein] <=> But-2-enoyl-[acyl-carrier protein] + H2O (R04428, EC 4.2.1.59). Catalysed by 3-hydroxyacyl-[acyl-carrier protein] dehydratase / trans-2-decenoyl-[acyl-carrier protein] isomerase: fabA (P8627_05845); 3-hydroxyacyl-[acyl-carrier-protein] dehydratase: fabZ (P8627_00315).
(4) But-2-enoyl-[acyl-carrier protein] => Butyryl-[acp]. Reaction R04429 or R04430.
(5) Butyryl-[acp] + Malonyl-[acyl-carrier protein] => 3-Oxohexanoyl-[acp]. Butyryl-[acp] + Malonyl-[acyl-carrier protein] <=> 3-Oxohexanoyl-[acp] + CO2 + Acyl-carrier protein (R04952, EC 2.3.1.179, 2.3.1.41). Catalysed by 3-oxoacyl-[acyl-carrier-protein] synthase I: fabB; 3-oxoacyl-[acyl-carrier-protein] synthase II: fabF.
(6) 3-Oxohexanoyl-[acp] => (3R)-3-Hydroxyhexanoyl-[acyl-carrier protein]. (3R)-3-Hydroxyhexanoyl-[acyl-carrier protein] + NADP+ <=> 3-Oxohexanoyl-[acp] + NADPH + H+ (R04953, EC 1.1.1.100). Catalysed by 3-oxoacyl-[acyl-carrier protein] reductase: P8627_11895.
(7) (3R)-3-Hydroxyhexanoyl-[acyl-carrier protein] => trans-Hex-2-enoyl-[acp]. (3R)-3-Hydroxyhexanoyl-[acyl-carrier protein] <=> trans-Hex-2-enoyl-[acp] + H2O (R04954, EC 4.2.1.59). Catalysed by 3-hydroxyacyl-[acyl-carrier protein] dehydratase / trans-2-decenoyl-[acyl-carrier protein] isomerase: fabA; 3-hydroxyacyl-[acyl-carrier-protein] dehydratase: fabZ.
(8) trans-Hex-2-enoyl-[acp] => Hexanoyl-[acp]. Reaction R04955 or R04956.
(9) Hexanoyl-[acp] + Malonyl-[acyl-carrier protein] => 3-Oxooctanoyl-[acp]. Hexanoyl-[acp] + Malonyl-[acyl-carrier protein] <=> 3-Oxooctanoyl-[acp] + CO2 + Acyl-carrier protein (R04957, EC 2.3.1.179, 2.3.1.41). Catalysed by 3-oxoacyl-[acyl-carrier-protein] synthase I: fabB; 3-oxoacyl-[acyl-carrier-protein] synthase II: fabF.
(10) 3-Oxooctanoyl-[acp] => (3R)-3-Hydroxyoctanoyl-[acyl-carrier protein]. (3R)-3-Hydroxyoctanoyl-[acyl-carrier protein] + NADP+ <=> 3-Oxooctanoyl-[acp] + NADPH + H+ (R04536, EC 1.1.1.100). Catalysed by 3-oxoacyl-[acyl-carrier protein] reductase: P8627_11895.
(11) (3R)-3-Hydroxyoctanoyl-[acyl-carrier protein] => trans-Oct-2-enoyl-[acp]. (3R)-3-Hydroxyoctanoyl-[acyl-carrier protein] <=> trans-Oct-2-enoyl-[acp] + H2O (R04537, EC 4.2.1.59). Catalysed by 3-hydroxyacyl-[acyl-carrier protein] dehydratase / trans-2-decenoyl-[acyl-carrier protein] isomerase: fabA; 3-hydroxyacyl-[acyl-carrier-protein] dehydratase: fabZ.
(12) trans-Oct-2-enoyl-[acp] => Octanoyl-[acp]. Reaction R04958 or R04959.
(13) Octanoyl-[acp] + Malonyl-[acyl-carrier protein] => 3-Oxodecanoyl-[acp]. Octanoyl-[acp] + Malonyl-[acyl-carrier protein] <=> 3-Oxodecanoyl-[acp] + CO2 + Acyl-carrier protein (R04960, EC 2.3.1.179, 2.3.1.41). Catalysed by 3-oxoacyl-[acyl-carrier-protein] synthase I: fabB; 3-oxoacyl-[acyl-carrier-protein] synthase II: fabF.
(14) 3-Oxodecanoyl-[acp] => (3R)-3-Hydroxydecanoyl-[acyl-carrier protein]. (3R)-3-Hydroxydecanoyl-[acyl-carrier protein] + NADP+ <=> 3-Oxodecanoyl-[acp] + NADPH (R04534, EC 1.1.1.100). Catalysed by 3-oxoacyl-[acyl-carrier protein] reductase: P8627_11895.
(15) (3R)-3-Hydroxydecanoyl-[acyl-carrier protein] => trans-Dec-2-enoyl-[acp]. (3R)-3-Hydroxydecanoyl-[acyl-carrier protein] <=> trans-Dec-2-enoyl-[acp] + H2O (R04535, EC 4.2.1.59). Catalysed by 3-hydroxyacyl-[acyl-carrier protein] dehydratase / trans-2-decenoyl-[acyl-carrier protein] isomerase: fabA; 3-hydroxyacyl-[acyl-carrier-protein] dehydratase: fabZ.
(16) trans-Dec-2-enoyl-[acp] => Decanoyl-[acp]. Reaction R04961 or R04962.
(17) Decanoyl-[acp] + Malonyl-[acyl-carrier protein] => 3-Oxododecanoyl-[acp]. Decanoyl-[acp] + Malonyl-[acyl-carrier protein] <=> 3-Oxododecanoyl-[acp] + CO2 + Acyl-carrier protein (R04963, EC 2.3.1.179, 2.3.1.41). Catalysed by 3-oxoacyl-[acyl-carrier-protein] synthase I: fabB; 3-oxoacyl-[acyl-carrier-protein] synthase II: fabF.
(18) 3-Oxododecanoyl-[acp] => (3R)-3-Hydroxydodecanoyl-[acyl-carrier protein]. (3R)-3-Hydroxydodecanoyl-[acyl-carrier protein] + NADP+ <=> 3-Oxododecanoyl-[acp] + NADPH + H+ (R04964, EC 1.1.1.100). Catalysed by 3-oxoacyl-[acyl-carrier protein] reductase: P8627_11895.
(19) (3R)-3-Hydroxydodecanoyl-[acyl-carrier protein] => trans-Dodec-2-enoyl-[acp]. (3R)-3-Hydroxydodecanoyl-[acyl-carrier protein] <=> trans-Dodec-2-enoyl-[acp] + H2O (R04965, EC 4.2.1.59). Catalysed by 3-hydroxyacyl-[acyl-carrier protein] dehydratase / trans-2-decenoyl-[acyl-carrier protein] isomerase: fabA; 3-hydroxyacyl-[acyl-carrier-protein] dehydratase: fabZ.
(20) trans-Dodec-2-enoyl-[acp] => Dodecanoyl-[acyl-carrier protein]. Reaction R04724 or R04725.
(21) Dodecanoyl-[acyl-carrier protein] + Malonyl-[acyl-carrier protein] => 3-Oxotetradecanoyl-[acp]. Dodecanoyl-[acyl-carrier protein] + Malonyl-[acyl-carrier protein] <=> 3-Oxotetradecanoyl-[acp] + CO2 + Acyl-carrier protein (R04726, EC 2.3.1.179, 2.3.1.41). Catalysed by 3-oxoacyl-[acyl-carrier-protein] synthase I: fabB; 3-oxoacyl-[acyl-carrier-protein] synthase II: fabF.
(22) 3-Oxotetradecanoyl-[acp] => (3R)-3-Hydroxytetradecanoyl-[acyl-carrier protein]. (3R)-3-Hydroxytetradecanoyl-[acyl-carrier protein] + NADP+ <=> 3-Oxotetradecanoyl-[acp] + NADPH + H+ (R04566, EC 1.1.1.100). Catalysed by 3-oxoacyl-[acyl-carrier protein] reductase: P8627_11895.
(23) (3R)-3-Hydroxytetradecanoyl-[acyl-carrier protein] => trans-Tetradec-2-enoyl-[acp]. (3R)-3-Hydroxytetradecanoyl-[acyl-carrier protein] <=> trans-Tetradec-2-enoyl-[acp] + H2O (R04568, EC 4.2.1.59). Catalysed by 3-hydroxyacyl-[acyl-carrier protein] dehydratase / trans-2-decenoyl-[acyl-carrier protein] isomerase: fabA; 3-hydroxyacyl-[acyl-carrier-protein] dehydratase: fabZ.
(24) trans-Tetradec-2-enoyl-[acp] => Tetradecanoyl-[acp]. Reaction R04966 or R04967.
(25) Tetradecanoyl-[acp] + Malonyl-[acyl-carrier protein] => 3-Oxohexadecanoyl-[acp]. Tetradecanoyl-[acp] + Malonyl-[acyl-carrier protein] <=> 3-Oxohexadecanoyl-[acp] + CO2 + Acyl-carrier protein (R04968, EC 2.3.1.179, 2.3.1.41). Catalysed by 3-oxoacyl-[acyl-carrier-protein] synthase I: fabB; 3-oxoacyl-[acyl-carrier-protein] synthase II: fabF.
(26) 3-Oxohexadecanoyl-[acp] => (3R)-3-Hydroxypalmitoyl-[acyl-carrier protein]. (3R)-3-Hydroxypalmitoyl-[acyl-carrier protein] + NADP+ <=> 3-Oxohexadecanoyl-[acp] + NADPH + H+ (R04543, EC 1.1.1.100). Catalysed by 3-oxoacyl-[acyl-carrier protein] reductase: P8627_11895.
(27) (3R)-3-Hydroxypalmitoyl-[acyl-carrier protein] => trans-Hexadec-2-enoyl-[acp]. (3R)-3-Hydroxypalmitoyl-[acyl-carrier protein] <=> trans-Hexadec-2-enoyl-[acp] + H2O (R04544, EC 4.2.1.59). Catalysed by 3-hydroxyacyl-[acyl-carrier protein] dehydratase / trans-2-decenoyl-[acyl-carrier protein] isomerase: fabA; 3-hydroxyacyl-[acyl-carrier-protein] dehydratase: fabZ.
(28) trans-Hexadec-2-enoyl-[acp] => Hexadecanoyl-[acp]. Reaction R04969 or R04970.

Further reactions:
(S)-3-Hydroxyhexadecanoyl-CoA <=> 3-Oxopalmitoyl-CoA. (S)-3-Hydroxyhexadecanoyl-CoA + NAD+ <=> 3-Oxopalmitoyl-CoA + NADH + H+ (R04737, EC 1.1.1.35). Catalysed by 3-hydroxyacyl-CoA dehydrogenase: P8627_09500.
(S)-3-Hydroxytetradecanoyl-CoA <=> 3-Oxotetradecanoyl-CoA. (S)-3-Hydroxytetradecanoyl-CoA + NAD+ <=> 3-Oxotetradecanoyl-CoA + NADH (R04739, EC 1.1.1.35). Catalysed by 3-hydroxyacyl-CoA dehydrogenase: P8627_09500.
(S)-3-Hydroxydodecanoyl-CoA <=> 3-Oxododecanoyl-CoA. (S)-3-Hydroxydodecanoyl-CoA + NAD+ <=> 3-Oxododecanoyl-CoA + NADH + H+ (R04741, EC 1.1.1.35). Catalysed by 3-hydroxyacyl-CoA dehydrogenase: P8627_09500.
(S)-Hydroxydecanoyl-CoA <=> 3-Oxodecanoyl-CoA. (S)-Hydroxydecanoyl-CoA + NAD+ <=> 3-Oxodecanoyl-CoA + NADH + H+ (R04743, EC 1.1.1.35). Catalysed by 3-hydroxyacyl-CoA dehydrogenase: P8627_09500.
(S)-3-Hydroxyoctanoyl-CoA <=> 3-Oxooctanoyl-CoA. (S)-3-Hydroxyoctanoyl-CoA + NAD+ <=> 3-Oxooctanoyl-CoA + NADH + H+ (R04745, EC 1.1.1.35). Catalysed by 3-hydroxyacyl-CoA dehydrogenase: P8627_09500.
(S)-Hydroxyhexanoyl-CoA <=> 3-Oxohexanoyl-CoA. (S)-Hydroxyhexanoyl-CoA + NAD+ <=> 3-Oxohexanoyl-CoA + NADH + H+ (R04748, EC 1.1.1.35). Catalysed by 3-hydroxyacyl-CoA dehydrogenase: P8627_09500.
3-Oxohexanoyl-CoA <=> Butanoyl-CoA + Acetyl-CoA. Acetyl-CoA + Butanoyl-CoA <=> CoA + 3-Oxohexanoyl-CoA (R01177, EC 2.3.1.9). Catalysed by acetyl-CoA C-acetyltransferase: P8627_04645.
(S)-3-Hydroxybutanoyl-CoA <=> Acetoacetyl-CoA. (S)-3-Hydroxybutanoyl-CoA + NAD+ <=> Acetoacetyl-CoA + NADH + H+ (R01975, EC 1.1.1.35). Catalysed by 3-hydroxyacyl-CoA dehydrogenase: P8627_09500.
Acetoacetyl-CoA <=> Acetyl-CoA. 2 Acetyl-CoA <=> CoA + Acetoacetyl-CoA (R00238, EC 2.3.1.9). Catalysed by acetyl-CoA C-acetyltransferase: P8627_04645.
Acetyl-CoA => Malonyl-CoA. ATP + Acetyl-CoA + HCO3- <=> ADP + Orthophosphate + Malonyl-CoA (R00742, EC 6.4.1.2). Catalysed by acetyl-CoA carboxylase, biotin carboxylase subunit: accC (P8627_12455); acetyl-CoA carboxylase carboxyl transferase subunit beta: accD (P8627_09250); acetyl-CoA carboxylase biotin carboxyl carrier protein: accB (P8627_12460).
Malonyl-CoA => Malonyl-[acyl-carrier protein]. Malonyl-CoA + Acyl-carrier protein <=> CoA + Malonyl-[acyl-carrier protein] (R01626, EC 2.3.1.39). Catalysed by [acyl-carrier-protein] S-malonyltransferase: fabD (P8627_15155).
Hexadecanoyl-[acp] => 3-Oxostearoyl-[acp]. Hexadecanoyl-[acp] + Malonyl-[acyl-carrier protein] <=> 3-Oxostearoyl-[acp] + Acyl-carrier protein + CO2 (R07762, EC 2.3.1.179, 2.3.1.41). Catalysed by 3-oxoacyl-[acyl-carrier-protein] synthase I: fabB; 3-oxoacyl-[acyl-carrier-protein] synthase II: fabF.
3-Oxostearoyl-[acp] => (3R)-3-Hydroxyoctadecanoyl-[acyl-carrier protein]. 3-Oxostearoyl-[acp] + NADPH + H+ <=> (3R)-3-Hydroxyoctadecanoyl-[acyl-carrier protein] + NADP+ (R07763, EC 1.1.1.100). Catalysed by 3-oxoacyl-[acyl-carrier protein] reductase: P8627_11895.
(3R)-3-Hydroxyoctadecanoyl-[acyl-carrier protein] => (2E)-Octadecenoyl-[acp]. (3R)-3-Hydroxyoctadecanoyl-[acyl-carrier protein] <=> (2E)-Octadecenoyl-[acp] + H2O (R07764, EC 2.3.1.-, 4.2.1.-). Catalysed by 3-hydroxyacyl-[acyl-carrier-protein] dehydratase: fabZ.

Modules complete in this genome:
Fatty acid biosynthesis, elongation (M00083)
beta-Oxidation (M00087)
